BIGb0393 (Mvgnu/glyclact): Alternate Carbon Metabolism
Organism: an organism or community that the file does not name
192 reactions and 182 genes.
The model file names no subsystems; reactions are grouped by the subsystem or pathway that their identifiers have in BiGG, VMH, KEGG or MetaCyc, so a group may be only a fragment of its pathway.

reaction | equation | compartment | EC | gene rule | PMID
1,3-propanediol dehydrogenase | 3-Hydroxypropanal + H+ + NADPH <=> 1,3-Propanediol + NADP+ | cytosol | - | - | -
2-dehydro-D-gluconate reductase (NADH) | 2-Dehydro-D-gluconate + H+ + NADH => D-Gluconate + NAD+ | cytosol | - | MLEJPJDI_02024 | -
5-keto-D-gluconate 5-reductase | D-Gluconate + NAD+ <=> 5-Dehydro-D-gluconate + H+ + NADH | cytosol | - | MLEJPJDI_01425 or MLEJPJDI_03725 | -
5-dehydro-D-gluconate reductase | 5-Dehydro-D-gluconate + H+ + NADPH => D-Gluconate + NADP+ | cytosol | 1.1.1.69 | MLEJPJDI_01425 or MLEJPJDI_04380 | -
Gluconokinase | ATP + D-Gluconate => 6-Phospho-D-gluconate + ADP + H+ | cytosol | 2.7.1.12 | MLEJPJDI_02289 | -
Phosphogluconate phosphatase | 6-Phospho-D-gluconate + H2O => D-Gluconate + Phosphate | cytosol | - | MLEJPJDI_00985 or MLEJPJDI_01986 | -
L-idonate 5-dehydrogenase | 5-Dehydro-D-gluconate + H+ + NADH <=> L-Idonate + NAD+ | cytosol | 1.1.1.264, 1.1.1.366 | MLEJPJDI_01426 | -
L-indonate 5-dehydrogenase (NADP) | 5-Dehydro-D-gluconate + H+ + NADPH => L-Idonate + NADP+ | cytosol | 1.1.1.264 | MLEJPJDI_01426 | -
2-dehydro-D-gluconate reductase (NADPH) | 2-Dehydro-D-gluconate + H+ + NADPH => D-Gluconate + NADP+ | cytosol | 1.1.1.215 | MLEJPJDI_02024 | -
2-Inosose dehydratase | 2-Inosose => D-2,3-Diketo 4-deoxy-epi-inositol + H2O | cytosol | 4.2.1.44 | MLEJPJDI_01687 | -
3-hydroxycinnamate hydroxylase | 3-hydroxycinnamic acid + H+ + NADH + O2 => 2,3-dihydroxicinnamic acid + H2O + NAD+ | cytosol | 1.14.13.127 | - | -
2,3-dihydroxycinnamate 1,2-dioxygenase | 2,3-dihydroxicinnamic acid + O2 => H+ + 2-hydroxy-6-ketononatrienedioate | cytosol | 1.13.11.16 | - | -
2-hydroxy-6-ketononotrienedioate hydrolase | H2O + 2-hydroxy-6-ketononatrienedioate => Fumarate + H+ + 2-Oxopent-4-enoate | cytosol | 3.7.1.14 | - | -
2-oxopent-4-enoate hydratase | H2O + 2-Oxopent-4-enoate => 4-Hydroxy-2-oxopentanoate | cytosol | 4.2.1.80 | - | -
4-hydroxy-2-oxopentanoate aldolase | 4-Hydroxy-2-oxopentanoate => Acetaldehyde + Pyruvate | cytosol | 4.1.2.n4, 4.1.3.39 | - | -
Aldehyde dehydrogenase (acetaldehyde, NAD) | Acetaldehyde + H2O + NAD+ => Acetate + 2 H+ + NADH | cytosol | 1.2.1.3, 1.2.1.5 | MLEJPJDI_00424 or MLEJPJDI_03639 | -
Aldehyde dehydrogenase (acetaldehyde, NADP) | Acetaldehyde + H2O + NADP+ => Acetate + 2 H+ + NADPH | cytosol | 1.2.1.-, 1.2.1.4, 1.2.1.5 | MLEJPJDI_00424 or MLEJPJDI_02981 or MLEJPJDI_03054 or MLEJPJDI_04372 or MLEJPJDI_04684 | -
2-dehydro-3-deoxy-6-phosphogalactonate aldolase | 2-Dehydro-3-deoxy-D-galactonate 6-phosphate <=> Glyceraldehyde 3-phosphate + Pyruvate | cytosol | 4.1.2.21, 4.1.2.55 | MLEJPJDI_02010 | -
Glyceraldehyde-3-phosphate phosphatase | Glyceraldehyde 3-phosphate + H2O => D-Glyceraldehyde + Phosphate | cytosol | - | MLEJPJDI_03727 | -
Alcohol dehydrogenase (glycerol) | D-Glyceraldehyde + H+ + NADH <=> Glycerol + NAD+ | cytosol | 1.1.1.21, 1.1.1.72 | MLEJPJDI_00065 or MLEJPJDI_00578 or MLEJPJDI_02421 or MLEJPJDI_02982 or MLEJPJDI_03639 | -
Glycerol dehydrogenase | Glycerol + NAD+ => Dihydroxyacetone + H+ + NADH | cytosol | 1.1.1.6 | MLEJPJDI_03297 or MLEJPJDI_04352 | -
Dihydroxyacetone phosphotransferase | Dihydroxyacetone + Phosphoenolpyruvate => Dihydroxyacetone phosphate + Pyruvate | cytosol | 2.7.1.121 | (MLEJPJDI_00765 and MLEJPJDI_00766) or (MLEJPJDI_00765 and MLEJPJDI_00766 and MLEJPJDI_02489) | -
Alkaline phosphatase | Dihydroxyacetone phosphate + H2O => Dihydroxyacetone + Phosphate | cytosol | 3.1.3.1, 3.1.3.2 | MLEJPJDI_00678 or MLEJPJDI_00985 | -
L-fuculose 1-phosphate aldolase | L-Fuculose 1-phosphate <=> Dihydroxyacetone phosphate + L-Lactaldehyde | cytosol | 4.1.2.17 | MLEJPJDI_00471 or MLEJPJDI_01701 | -
Glycerol-3-phosphate dehydrogenase (NADP) | Glycerol 3-phosphate + NADP+ <=> Dihydroxyacetone phosphate + H+ + NADPH | cytosol | 1.1.1.94 | MLEJPJDI_01876 | -
Rhamnulose-1-phosphate aldolase | L-Rhamnulose 1-phosphate <=> Dihydroxyacetone phosphate + L-Lactaldehyde | cytosol | 4.1.2.19 | MLEJPJDI_04016 | -
Tagatose-bisphosphate aldolase | D-Tagatose 1,6-biphosphate <=> Dihydroxyacetone phosphate + Glyceraldehyde 3-phosphate | cytosol | 4.1.2.40 | MLEJPJDI_00389 or MLEJPJDI_03857 | -
Lactaldehyde dehydrogenase | H2O + L-Lactaldehyde + NAD+ => 2 H+ + L-Lactate + NADH | cytosol | 1.2.1.22 | MLEJPJDI_00424 or MLEJPJDI_03639 or MLEJPJDI_04024 | -
Lacaldehyde reductase (S-propane-1,2-diol forming) | H+ + L-Lactaldehyde + NADH <=> (S)-Propane-1,2-diol + NAD+ | cytosol | 1.1.1.77 | MLEJPJDI_02751 or MLEJPJDI_03685 | -
Lacaldehyde reductase (S-propane-1,2-diol forming) | H+ + L-Lactaldehyde + NADPH => (S)-Propane-1,2-diol + NADP+ | cytosol | - | MLEJPJDI_02318 | -
Glycerol kinase | ATP + Glycerol => ADP + Glycerol 3-phosphate + H+ | cytosol | 2.7.1.30 | MLEJPJDI_01848 or MLEJPJDI_03627 | -
Glycerol-3-phosphatase | Glycerol 3-phosphate + H2O => Glycerol + Phosphate | cytosol | 3.1.3.2, 3.1.3.21 | MLEJPJDI_03162 or MLEJPJDI_04603 | -
3-(3-hydroxy-phenyl)propionate hydroxylase | 3-(3-hydroxy-phenyl)propionate + H+ + NADH + O2 => 3-(2,3-Dihydroxyphenyl)propanoate + H2O + NAD+ | cytosol | 1.14.13.127 | - | -
2,3-dihydroxypheylpropionate 1,2-dioxygenase | 3-(2,3-Dihydroxyphenyl)propanoate + O2 => H+ + 2-Hydroxy-6-oxonona-2,4-diene-1,9-dioate | cytosol | 1.13.11.16 | - | -
2-hydroxy-6-ketonona-2,4-dienedioic acid hydrolase | H2O + 2-Hydroxy-6-oxonona-2,4-diene-1,9-dioate => H+ + 2-Oxopent-4-enoate + Succinate | cytosol | 3.7.1.14 | - | -
Alpha-amylase | 1,4-alpha-D-glucan => Maltohexaose | cytosol | - | - | -
Amylomaltase (maltohexaose) | Maltose + Maltohexaose => D-Glucose + Maltoheptaose | cytosol | 2.4.1.25 | MLEJPJDI_04435 | -
Maltodextrin glucosidase (maltoheptaose) | H2O + Maltoheptaose => D-Glucose + Maltohexaose | cytosol | 3.2.1.20 | MLEJPJDI_03887 | -
Maltodextrin glucosidase (maltohexaose) | H2O + Maltohexaose => D-Glucose + Maltopentaose | cytosol | 3.2.1.20 | MLEJPJDI_03887 | -
Amylomaltase (maltopentaose) | Maltose + Maltopentaose => D-Glucose + Maltohexaose | cytosol | 2.4.1.25 | MLEJPJDI_04435 | -
Maltodextrin phosphorylase (maltohexaose) | Maltohexaose + Phosphate <=> D-Glucose 1-phosphate + Maltopentaose | cytosol | 2.4.1.1 | MLEJPJDI_01681 | -
Maltodextrin phosphorylase (maltopentaose) | Maltopentaose + Phosphate <=> D-Glucose 1-phosphate + Maltotetraose | cytosol | 2.4.1.1 | MLEJPJDI_01681 | -
Maltodextrin phosphorylase (maltoheptaose) | Maltoheptaose + Phosphate <=> D-Glucose 1-phosphate + Maltohexaose | cytosol | 2.4.1.1 | MLEJPJDI_01681 | -
Phosphoglucomutase | D-Glucose 1-phosphate <=> D-Glucose 6-phosphate | cytosol | 5.4.2.2, 5.4.2.5, 5.4.2.8 | MLEJPJDI_00985 or MLEJPJDI_03175 | -
Fructoselysine phosphate deglycase | Fructoselysine Phosphate + H2O <=> D-Glucose 6-phosphate + L-Lysine | cytosol | - | - | -
Alpha,alpha-trehalose-phosphate synthase (UDP-forming) | D-Glucose 6-phosphate + UDPglucose => H+ + Alpha,alpha'-Trehalose 6-phosphate + UDP | cytosol | 2.4.1.15 | MLEJPJDI_03689 | -
Trehalose-phosphatase | H2O + Alpha,alpha'-Trehalose 6-phosphate => Phosphate + Trehalose | cytosol | 3.1.3.12 | MLEJPJDI_03688 | -
Maltose trehalose isomerase | Trehalose <=> Maltose | cytosol | 5.4.99.16 | MLEJPJDI_01675 | -
Amylomaltase (maltotriose) | Maltose + Maltotriose => D-Glucose + Maltotetraose | cytosol | 2.4.1.25 | MLEJPJDI_04435 | -
Amylomaltase (maltotetraose) | Maltose + Maltotetraose => D-Glucose + Maltopentaose | cytosol | 2.4.1.25 | MLEJPJDI_04435 | -
Maltodextrin glucosidase (maltopentaose) | H2O + Maltopentaose => D-Glucose + Maltotetraose | cytosol | 3.2.1.20, 3.2.1.74 | MLEJPJDI_03887 | -
Maltodextrin glucosidase (maltotetraose) | H2O + Maltotetraose => D-Glucose + Maltotriose | cytosol | - | MLEJPJDI_03887 | -
Maltodextrin glucosidase (maltotriose) | H2O + Maltotriose => D-Glucose + Maltose | cytosol | 3.2.1.20 | MLEJPJDI_03887 | -
Maltooligosyltrehalose synthase (maltotetraose) | Maltotetraose => Maltosyltrehalose | cytosol | - | MLEJPJDI_04383 | -
Maltooligosyltrehalose trehalohydrolase (maltosyltrehalose) | H2O + Maltosyltrehalose => Maltose + Trehalose | cytosol | - | MLEJPJDI_04382 | -
Alpha,alpha-trehalase | H2O + Trehalose => 2 D-Glucose | cytosol | 3.2.1.28 | MLEJPJDI_01222 | -
UDPglucose--hexose-1-phosphate uridylyltransferase | Alpha-D-Galactose 1-phosphate + UDPglucose <=> D-Glucose 1-phosphate + UDPgalactose | cytosol | 2.7.7.12 | MLEJPJDI_03224 | -
UDPglucose 4-epimerase | UDPglucose <=> UDPgalactose | cytosol | 5.1.3.2 | MLEJPJDI_00502 or MLEJPJDI_00503 or MLEJPJDI_00512 or MLEJPJDI_00557 or MLEJPJDI_04602 | -
Arbutin 6-phosphate glucohydrolase | Arbutin 6-phosphate + H2O => D-Glucose 6-phosphate + Hydroquinone | cytosol | 3.2.1.86 | MLEJPJDI_04100 or MLEJPJDI_04133 or MLEJPJDI_04166 or MLEJPJDI_04412 | -
N-acetylmuramate 6-phosphate hydrolase | N-acetylmuramate 6-phosphate + H2O => N-Acetyl-D-glucosamine 6-phosphate + D-Lactate | cytosol | 4.2.1.126 | MLEJPJDI_02344 | -
N-acetylglucosamine-6-phosphate deacetylase | N-Acetyl-D-glucosamine 6-phosphate + H2O => Acetate + D-Glucosamine 6-phosphate | cytosol | 3.5.1.25 | MLEJPJDI_01226 or MLEJPJDI_02928 or MLEJPJDI_03164 | -
Glucosamine-6-phosphate deaminase | D-Glucosamine 6-phosphate + H2O => D-Fructose 6-phosphate + Ammonium | cytosol | 3.5.99.6 | MLEJPJDI_02927 or MLEJPJDI_03165 | -
Allulose 6-phosphate epimerase | Allulose 6-phosphate <=> D-Fructose 6-phosphate | cytosol | 5.1.3.- | MLEJPJDI_00793 | -
D-fructose 6-phosphate phosphatase | D-Fructose 6-phosphate + H2O => D-Fructose + Phosphate | cytosol | - | MLEJPJDI_00656 or MLEJPJDI_00985 or MLEJPJDI_02007 or MLEJPJDI_02167 or MLEJPJDI_04603 | -
Hexokinase (D-fructose:ATP) | ATP + D-Fructose => ADP + D-Fructose 6-phosphate + H+ | cytosol | 2.7.1.1, 2.7.1.4 | MLEJPJDI_00388 or MLEJPJDI_02941 | -
Mannitol-1-phosphate 5-dehydrogenase | D-Mannitol 1-phosphate + NAD+ <=> D-Fructose 6-phosphate + H+ + NADH | cytosol | 1.1.1.17 | MLEJPJDI_02087 | -
Mannose-6-phosphate isomerase | D-Mannose 6-phosphate <=> D-Fructose 6-phosphate | cytosol | 5.3.1.8 | MLEJPJDI_03823 | -
Sorbitol-6-phosphate dehydrogenase | NAD+ + D-Sorbitol 6-phosphate <=> D-Fructose 6-phosphate + H+ + NADH | cytosol | 1.1.1.140 | - | -
N-acetylmannosamine 6-phosphate epimerase | N-Acetyl-D-mannosamine 6-phosphate <=> N-Acetyl-D-glucosamine 6-phosphate | cytosol | 5.1.3.9 | MLEJPJDI_04092 | -
N-Acetylneuraminate lyase | N-Acetylneuraminate => N-Acetyl-D-mannosamine + Pyruvate | cytosol | 4.1.3.3 | - | -
N-acetyl-D-mannosamine kinase | N-Acetyl-D-mannosamine + ATP => N-Acetyl-D-mannosamine 6-phosphate + ADP + H+ | cytosol | 2.7.1.60 | MLEJPJDI_02036 or MLEJPJDI_03163 | -
Alcohol dehydrogenase (butanol) | Butanol + NAD+ <=> Butanal + H+ + NADH | cytosol | 1.1.1.- | - | -
Aldehyde dehydrogenase (butanal, NAD) | Butanal + H2O + NAD+ => Butyrate (n-C4:0) + 2 H+ + NADH | cytosol | - | MLEJPJDI_00424 | -
Acetyl-CoA:butyrate-CoA transferase | Acetyl-CoA + Butyrate (n-C4:0) => Acetate + Butanoyl-CoA | cytosol | 2.8.3.8 | - | -
Aldehyde dehydrogenase (phenylacetaldehyde, NAD) | H2O + NAD+ + Phenylacetaldehyde <=> 2 H+ + NADH + Phenylacetic acid | cytosol | 1.2.1.39, 1.2.1.5 | MLEJPJDI_03639 | -
Phenylacetate-CoA ligase | ATP + CoA + Phenylacetic acid => AMP + Phenylacetyl-CoA + Diphosphate | cytosol | 6.2.1.30 | - | -
Ring 1,2-phenylacetyl-CoA epoxidase (NADPH) | H+ + NADPH + O2 + Phenylacetyl-CoA => H2O + NADP+ + Ring 1,2-epoxyphenylacetyl-CoA | cytosol | - | MLEJPJDI_03438 | -
Ring 1,2-epoxyphenylacetyl-CoA isomerase (oxepin-CoA forming) | Ring 1,2-epoxyphenylacetyl-CoA <=> 2-oxepin-2(3H)-ylideneacetyl-CoA | cytosol | - | - | -
Oxepin-CoA hydrolase/ 3-oxo-5,6-dehydrosuberyl-CoA semialdehyde dehydrogenase (NADP+) | 2-oxepin-2(3H)-ylideneacetyl-CoA + 2 H2O + NADP+ => 3-oxo-5,6-dehydrosuberyl-CoA + 2 H+ + NADPH | cytosol | - | - | -
3-oxo-5,6-dehydrosuberyl-CoA thiolase | 3-oxo-5,6-dehydrosuberyl-CoA + CoA => 2,3-dehydroadipyl-CoA + Acetyl-CoA | cytosol | 2.3.1.223 | - | -
2,3-dehydroadipyl-CoA hydratase | 2,3-dehydroadipyl-CoA + H2O <=> (3S)-3-Hydroxyadipyl-CoA | cytosol | 4.2.1.17 | MLEJPJDI_00020 or MLEJPJDI_00698 or MLEJPJDI_02190 | -
3-hydroxyadipyl-CoA dehydrogenase (NAD+) | (3S)-3-Hydroxyadipyl-CoA + NAD+ <=> H+ + NADH + 3-Oxoadipyl-CoA | cytosol | 1.1.1.157, 1.1.1.35 | - | -
Acetyl-CoA:acetoacetyl-CoA transferase | Acetoacetate + Acetyl-CoA => Acetoacetyl-CoA + Acetate | cytosol | 2.8.3.8, 2.8.3.9 | - | -
Aldehyde dehydrogenase (propanal, NADP) | H2O + NADP+ + Propanal => 2 H+ + NADPH + Propionate (n-C3:0) | cytosol | - | MLEJPJDI_02981 or MLEJPJDI_04684 | -
Acetate-CoA ligase (ADP-forming) | ATP + CoA + Propionate (n-C3:0) => ADP + Phosphate + Propanoyl-CoA | cytosol | 6.2.1.13 | MLEJPJDI_02340 | -
Propanoyl-CoA:NADP+ 2-oxidoreductase | NADP+ + Propanoyl-CoA <=> H+ + NADPH + Propenoyl-CoA | cytosol | 1.3.1.-, 1.3.1.84 | MLEJPJDI_01205 | -
Phosphate acetyltransferase | Phosphate + Propanoyl-CoA => CoA + Propanoyl phosphate | cytosol | 2.3.1.222, 2.3.1.8 | MLEJPJDI_00660 | -
Propionate kinase | ADP + Propanoyl phosphate <=> ATP + Propionate (n-C3:0) | cytosol | 2.7.2.15 | MLEJPJDI_00659 or MLEJPJDI_03688 | -
Allose kinase | D-Allose + ATP => ADP + D-Allose 6-phosphate + H+ | cytosol | 2.7.1.55 | MLEJPJDI_00794 | -
Allose 6-phosphate isomerase | D-Allose 6-phosphate <=> Allulose 6-phosphate | cytosol | 5.3.1.6 | MLEJPJDI_03913 | -
Allantoate amidohydrolase | Allantoate + 2 H2O + 2 H+ => CO2 + 2 Ammonium + (-)-Ureidoglycolate | cytosol | 3.5.3.9 | MLEJPJDI_02853 | -
Altronate hydrolase | D-Altronate => 2-Dehydro-3-deoxy-D-gluconate + H2O | cytosol | 4.2.1.7 | MLEJPJDI_01441 | -
2-dehydro-3-deoxygluconokinase | 2-Dehydro-3-deoxy-D-gluconate + ATP => 2-Dehydro-3-deoxy-D-gluconate 6-phosphate + ADP + H+ | cytosol | 2.7.1.178, 2.7.1.45 | MLEJPJDI_00388 or MLEJPJDI_02026 or MLEJPJDI_02121 | -
L-fucose isomerase | D Arabinose <=> D-Ribulose | cytosol | 5.3.1.3 | - | -
L-arabinose isomerase | L-Arabinose <=> L-Ribulose | cytosol | 5.3.1.4, 5.3.1.5 | MLEJPJDI_03811 | -
L-ribulokinase (L-ribulose) | ATP + L-Ribulose => ADP + H+ + L-Ribulose 5-phosphate | cytosol | 2.7.1.16 | MLEJPJDI_03812 | -
L-ribulose-phosphate 4-epimerase | L-Ribulose 5-phosphate <=> D-Xylulose 5-phosphate | cytosol | 5.1.3.4 | MLEJPJDI_00022 or MLEJPJDI_01701 | -
L-ascorbate 6-phosphate lactonase | L-ascorbate-6-phosphate + H2O => 3-keto-L-gulonate-6-phosphate + H+ | cytosol | 3.1.1.- | - | -
3-keto-L-gulonate 6-phosphate decarboxylase | 3-keto-L-gulonate-6-phosphate + H+ => CO2 + L-Xylulose 5-phosphate | cytosol | 4.1.1.85 | - | -
L-xylulose 5-phosphate 3-epimerase | L-Xylulose 5-phosphate => L-Ribulose 5-phosphate | cytosol | 5.-.-.-, 5.1.3.22 | - | -
6-phospho-beta-glucosidase | 6-Phospho-beta-D-glucosyl-(1,4)-D-glucose + H2O => D-Glucose 6-phosphate + D-Glucose | cytosol | - | MLEJPJDI_04133 or MLEJPJDI_04166 or MLEJPJDI_04412 | -
3,5-cyclic-nucleotide phosphodiesterase | Cyclic diguanosine monophosphate + H2O => 5-Phosphoguanylyl(3->5)guanosine + H+ | cytosol | - | MLEJPJDI_00019 or MLEJPJDI_00408 or MLEJPJDI_00539 or MLEJPJDI_00594 or MLEJPJDI_00629 or MLEJPJDI_00872 or MLEJPJDI_01279 or MLEJPJDI_01751 or MLEJPJDI_01934 or MLEJPJDI_02117 or MLEJPJDI_02122 or MLEJPJDI_04263 | -
Cytidine hydrolase | Cytidine + H2O => Cytosine + D-Ribose | cytosol | 3.2.2.3, 3.2.2.8 | MLEJPJDI_02614 | -
Ribokinase | ATP + D-Ribose => ADP + H+ + Alpha-D-Ribose 5-phosphate | cytosol | 2.7.1.15 | MLEJPJDI_00388 or MLEJPJDI_01953 or MLEJPJDI_02633 or MLEJPJDI_04717 or MLEJPJDI_04810 | -
Phosphopentomutase | Alpha-D-Ribose 1-phosphate <=> Alpha-D-Ribose 5-phosphate | cytosol | 5.4.2.2, 5.4.2.7 | MLEJPJDI_01268 | -
Ribose 5-phosphate phosphatase | H2O + Alpha-D-Ribose 5-phosphate => Phosphate + D-Ribose | cytosol | - | MLEJPJDI_00656 or MLEJPJDI_00985 or MLEJPJDI_02007 or MLEJPJDI_03162 or MLEJPJDI_04603 | -
2-Deoxy-5-Keto-D-gluconate kinase | ATP + 2-Deoxy-5-keto-D-gluconic acid => ADP + 2-Deoxy-5-keto-D-gluconic acid 6-phosphate + H+ | cytosol | 2.7.1.92 | MLEJPJDI_01690 | -
2-Deoxy-5-keto-D-gluconate 6-phosphate aldolase | 2-Deoxy-5-keto-D-gluconic acid 6-phosphate => Dihydroxyacetone phosphate + Malonate semialdehyde | cytosol | 4.1.2.29 | - | -
Diacetylchitobiose-6-phosphate hydrolase | Diacetylchitobiose-6-phosphate + H2O => N-Acetyl-D-glucosamine 6-phosphate + N-Acetyl-D-glucosamine | cytosol | - | - | -
2,4-dihydroxyhept-2-ene-1,7-dioic acid aldolase | 2,4-Dihydroxyhept-2-enedioate => Pyruvate + Succinic semialdehyde | cytosol | 4.1.2.52 | MLEJPJDI_01865 or (MLEJPJDI_01713 and MLEJPJDI_01865) | -
2,5-diketo-D-gluconate reductase | 2,5-diketo-D-gluconate + H+ + NADPH => 2-Dehydro-L-gulonate + NADP+ | cytosol | - | MLEJPJDI_01352 or MLEJPJDI_02828 | -
2-Dehydro-L-gulonate reductase to gluconate (NADH) | 2-Dehydro-L-gulonate + H+ + NADH => D-Gluconate + NAD+ | cytosol | - | MLEJPJDI_02024 | -
2-Dehydro-L-gulonate reductase to gluconate (NADPH) | 2-Dehydro-L-gulonate + H+ + NADPH => D-Gluconate + NADP+ | cytosol | - | MLEJPJDI_02024 | -
2-dehydro-L-gulonate reductase (NADH) | 2-Dehydro-L-gulonate + H+ + NADH => L-Idonate + NAD+ | cytosol | - | MLEJPJDI_02024 | -
2-dehydro-L-gulonate reductase (NADPH) | 2-Dehydro-L-gulonate + H+ + NADPH => L-Idonate + NADP+ | cytosol | - | MLEJPJDI_02024 | -
2,5-diketo-D-gluconate reductase (NADH) | 2,5-diketo-D-gluconate + H+ + NADH => 5-Dehydro-D-gluconate + NAD+ | cytosol | - | MLEJPJDI_02024 | -
2,5-diketo-D-gluconate reductase (NADPH) | 2,5-diketo-D-gluconate + H+ + NADPH => 5-Dehydro-D-gluconate + NADP+ | cytosol | 1.1.1.215 | MLEJPJDI_02024 | -
Deoxyribokinase | ATP + Deoxyribose => 2-Deoxy-D-ribose 5-phosphate + ADP + H+ | cytosol | 2.7.1.15 | MLEJPJDI_00388 or MLEJPJDI_02633 or MLEJPJDI_04717 or MLEJPJDI_04810 | -
Deoxyribose-phosphate aldolase | 2-Deoxy-D-ribose 5-phosphate => Acetaldehyde + Glyceraldehyde 3-phosphate | cytosol | 4.1.2.4 | MLEJPJDI_01270 | -
Phosphopentomutase 2 (deoxyribose) | 2-Deoxy-D-ribose 1-phosphate <=> 2-Deoxy-D-ribose 5-phosphate | cytosol | 5.4.2.7 | MLEJPJDI_01268 | -
D(-)-tartrate dehydratase | D-tartrate => H2O + Oxaloacetate | cytosol | 4.2.1.81 | MLEJPJDI_01053 or MLEJPJDI_03641 | -
D-fructose 1-phosphate phosphatase | D-Fructose 1-phosphate + H2O => D-Fructose + Phosphate | cytosol | - | MLEJPJDI_00656 or MLEJPJDI_00985 or MLEJPJDI_02007 or MLEJPJDI_04603 | -
Beta-fructofuranosidase | H2O + Sucrose 6-phosphate => D-Fructose + D-Glucose 6-phosphate | cytosol | 3.2.1.26 | - | -
Formyl-CoA Transferase | Formyl-CoA(4-) + Oxalate <=> Formate + Oxalyl-CoA | cytosol | 2.8.3.16 | MLEJPJDI_03635 | -
Fructose-1-phosphate kinase | ATP + D-Fructose 1-phosphate => ADP + D-Fructose 1,6-bisphosphate + H+ | cytosol | 2.7.1.56 | MLEJPJDI_00587 | -
Fructoselysine Kinase | ATP + Fructoselysine => ADP + Fructoselysine Phosphate + H+ | cytosol | - | - | -
Glycerol-2-phosphate phosphatase | Glycerol 2-phosphate + H2O => Glycerol + Phosphate | cytosol | 3.1.3.19 | MLEJPJDI_00863 or MLEJPJDI_02957 | -
Glycerol 2-phosphate phosphatase (periplasmic) | Glycerol 2-phosphate + H2O => Glycerol + Phosphate | periplasm | 3.1.3.19 | MLEJPJDI_00269 | -
Galactarate dehydratase | D-Galactarate => 5-Dehydro-4-deoxy-D-glucarate + H2O | cytosol | 4.2.1.42 | MLEJPJDI_01067 or MLEJPJDI_02053 | -
5-dehydro-4-deoxyglucarate aldolase | 5-Dehydro-4-deoxy-D-glucarate => 2-Hydroxy-3-oxopropanoate + Pyruvate | cytosol | 4.1.2.20 | MLEJPJDI_01063 | -
Hydroxypyruvate isomerase | Hydroxypyruvate <=> 2-Hydroxy-3-oxopropanoate | cytosol | 5.3.1.22 | MLEJPJDI_02382 | -
Tartronate semialdehyde reductase | 2-Hydroxy-3-oxopropanoate + H+ + NADH <=> (R)-Glycerate + NAD+ | cytosol | 1.1.1.60 | MLEJPJDI_00202 or MLEJPJDI_00473 or MLEJPJDI_01062 | -
L-galactonate oxidoreductase | L-Galactonate + NAD+ => H+ + NADH + D-Tagaturonate | cytosol | 1.1.1. | MLEJPJDI_01765 | -
Glucuronate isomerase (D-galacturonate) | D-Galacturonate <=> D-Tagaturonate | cytosol | 5.3.1.12 | MLEJPJDI_01443 or MLEJPJDI_03884 | -
Tagaturonate reductase | D-Altronate + NAD+ <=> H+ + NADH + D-Tagaturonate | cytosol | 1.1.1.58 | MLEJPJDI_01442 | -
Galactonate dehydratase | D-Galactonate => 2-Dehydro-3-deoxy-D-galactonate + H2O | cytosol | 4.2.1.140, 4.2.1.6 | MLEJPJDI_02011 | -
2-dehydro-3-deoxygalactonokinase | 2-Dehydro-3-deoxy-D-galactonate + ATP => 2-Dehydro-3-deoxy-D-galactonate 6-phosphate + ADP + H+ | cytosol | 2.7.1.178, 2.7.1.58 | MLEJPJDI_02009 | -
Aldose-1-epimerase | Beta D-Galactose => D-Galactose | periplasm | 5.1.3.3 | MLEJPJDI_03222 | -
A-galactosidase (melibiose) | H2O + Melibiose => D-Galactose + D-Glucose | cytosol | 3.2.1.22 | MLEJPJDI_03887 | -
Galactokinase | ATP + D-Galactose <=> ADP + Alpha-D-Galactose 1-phosphate + H+ | cytosol | 2.7.1.6 | MLEJPJDI_00516 or MLEJPJDI_03223 | -
Glucarate dehydratase | D-Glucarate => 5-Dehydro-4-deoxy-D-glucarate + H2O | cytosol | 4.2.1.40 | MLEJPJDI_01064 or MLEJPJDI_01065 or MLEJPJDI_03951 | -
Galactitol-1-phosphate dehydrogenase | Galactitol 1-phosphate + NAD+ <=> H+ + NADH + D-Tagatose 6-phosphate | cytosol | 1.1.1.251 | MLEJPJDI_00546 | -
Phosphofructokinase | ATP + D-Tagatose 6-phosphate => ADP + H+ + D-Tagatose 1,6-biphosphate | cytosol | 2.7.1.11, 2.7.1.144, 2.7.1.56 | MLEJPJDI_01868 or MLEJPJDI_03854 | -
L-gulonate reductase | L-gulonate + 2 NAD+ => D-Fructuronate + 2 NADH | cytosol | 1.1.1.380 | - | -
Glucuronate isomerase (D-glucuronate) | D-Glucuronate <=> D-Fructuronate | cytosol | 5.3.1.12 | MLEJPJDI_01443 or MLEJPJDI_03884 | -
Mannonate oxidoreductase | D-Mannonate + NAD+ <=> D-Fructuronate + H+ + NADH | cytosol | 1.1.1.57 | MLEJPJDI_00548 | -
3-phosphohydroxypyruvate phosphatase | 3-Phosphohydroxypyruvate + H2O => Hydroxypyruvate + Phosphate | cytosol | - | MLEJPJDI_00117 | -
Hydroxypyruvate reductase (NADH) | H+ + Hydroxypyruvate + NADH => (R)-Glycerate + NAD+ | cytosol | 1.1.1.26, 1.1.1.29, 1.1.1.81 | MLEJPJDI_01703 or MLEJPJDI_02024 or MLEJPJDI_03632 or MLEJPJDI_04735 | -
Hydroxypyruvate reductase (NADPH) | H+ + Hydroxypyruvate + NADPH => (R)-Glycerate + NADP+ | cytosol | 1.1.1.79, 1.1.1.81 | MLEJPJDI_02024 or MLEJPJDI_03632 or MLEJPJDI_04735 | -
Ketoinositol reductase | 2-Inosose + H+ + NADPH => Myo-Inositol + NADP+ | cytosol | - | MLEJPJDI_04734 | -
B-galactosidase | H2O + Lactose => D-Galactose + D-Glucose | cytosol | 3.2.1.108, 3.2.1.23 | MLEJPJDI_02922 | -
B-galactosidase | H2O + Lactose => D-Galactose + D-Glucose | periplasm | 3.2.1.108, 3.2.1.23 | MLEJPJDI_03273 | -
Lyxose isomerase | L-Lyxose => L-Xylulose | cytosol | 5.3.1.- | MLEJPJDI_04017 | -
L-xylulokinase | ATP + L-Xylulose => ADP + H+ + L-Xylulose 5-phosphate | cytosol | 2.7.1.53 | MLEJPJDI_03812 or MLEJPJDI_03986 | -
Malate decarboxylating oxidoreductase (decarboxylating) | D-Malate + NAD+ => CO2 + NADH + Pyruvate | cytosol | 1.1.1.83 | MLEJPJDI_01246 or MLEJPJDI_02375 | -
2-O-alpha-mannosyl-6-phosphate-D-glycerate hydrolase | H2O + 2(alpha-D-Mannosyl-6-phosphate)-D-glycerate => (R)-Glycerate + D-Mannose 6-phosphate | cytosol | 3.2.1.170 | - | -
Mannose 6-phosphate phosphatase | H2O + D-Mannose 6-phosphate => D-Mannose + Phosphate | cytosol | - | MLEJPJDI_02007 or MLEJPJDI_02167 or MLEJPJDI_03727 or MLEJPJDI_04603 | -
3-Methylbutanoyl-CoA:(acceptor) 2,3-oxidoreductase | FAD + Isovaleryl-CoA <=> 3-Methylbut-2-enoyl-CoA + FADH2 | cytosol | 1.3.8.4, 1.3.8.7, 1.3.99.10 | - | -
2-methylcitrate dehydratase | 2-Methylcitrate => Cis-2-Methylaconitate + H2O | cytosol | 4.2.1.79 | - | -
2-methylisocitrate dehydratase | Cis-2-Methylaconitate + H2O <=> Methylisocitrate | cytosol | 4.2.1.99 | MLEJPJDI_02450 or MLEJPJDI_02744 | -
1-O-Methyl-Beta-D-glucuronidase | H2O + 1-O-methyl-Beta-D-glucuronate => D-Glucuronate + Methanol | cytosol | - | - | -
D-mannonate hydrolyase | D-Mannonate => 2-Dehydro-3-deoxy-D-gluconate + H2O | cytosol | 4.2.1.8 | MLEJPJDI_01230 or MLEJPJDI_03885 | -
2-Oxobutanoate formate lyase | 2-Oxobutanoate + CoA => Formate + Propanoyl-CoA | cytosol | 2.3.1.54 | MLEJPJDI_00898 or MLEJPJDI_03399 or (MLEJPJDI_03399 and MLEJPJDI_03400) or (MLEJPJDI_00898 and MLEJPJDI_03399 and MLEJPJDI_03400) | -
Phosphoglycolate phosphatase | 2-Phosphoglycolate + H2O => Glycolate + Phosphate | cytosol | 3.1.3.18 | MLEJPJDI_01652 | -
Glycolate oxidase | Glycolate + Menaquinone 8 => Glyoxylate + Menaquinol 8 | cytosol | - | MLEJPJDI_03752 | -
Propane-1,2-diol:NADP+ 1-oxidoreductase | H+ + D-Lactaldehyde + NADPH => (R)-Propane-1,2-diol + NADP+ | cytosol | 1.1.1 | MLEJPJDI_02318 | -
Phenylpropanoate Dioxygenase | H+ + NADH + O2 + Phenylpropanoate => Cis-3-(3-carboxyethyl)-3,5-cyclohexadiene-1,2-diol + NAD+ | cytosol | 1.14.12.19 | - | -
2,3-dihydroxyphenylpropionate dehydrogenase | Cis-3-(3-carboxyethyl)-3,5-cyclohexadiene-1,2-diol + NAD+ => 3-(2,3-Dihydroxyphenyl)propanoate + H+ + NADH | cytosol | 1.3.1.87 | - | -
Ribose 5-phosphate phosphatase | H2O + Alpha-D-Ribose 5-phosphate => Phosphate + D-Ribose | periplasm | - | MLEJPJDI_00269 | -
L-rhamnose isomerase | L-Rhamnose <=> L-Rhamnulose | cytosol | 5.3.1.14 | MLEJPJDI_04017 or MLEJPJDI_04805 | -
Rhamnulokinase | ATP + L-Rhamnulose => ADP + H+ + L-Rhamnulose 1-phosphate | cytosol | 2.7.1.5 | MLEJPJDI_04018 | -
Ribulose-5-Phosphate Phosphatase | H2O + D-Ribulose 5-phosphate => Phosphate + D-Ribulose | cytosol | - | MLEJPJDI_00656 | -
Sucrose hydrolyzing enzyme | H2O + Sucrose => D-Fructose + D-Glucose | cytosol | 2.4.1.10, 2.4.1.4, 2.4.1.9, 3.2.1.10, 3.2.1.20, 3.2.1.26, 3.2.1.48 | - | -
D Tagatose 1 phosphate kinase | ATP + D-Tagatose-1-phosphate => ADP + 3 H+ + D-Tagatose 1,6-biphosphate | cytosol | - | - | -
Taurine dioxygenase | 2-Oxoglutarate + O2 + Taurine => Aminoacetaldehyde + CO2 + H+ + Sulfite + Succinate | cytosol | 1.14.11.17 | MLEJPJDI_01627 | -
Alpha,alpha-trehalase (periplasm) | H2O + Trehalose => 2 D-Glucose | periplasm | 3.2.1.28 | MLEJPJDI_03631 | -
UDP-N-acetyl-D-galactosamine pyrophosphohydrolase (periplasm) | H2O + UDP-N-acetyl-D-galactosamine => N-Acetyl-D-galactosamine 1-phosphate + 2 H+ + UMP | periplasm | 3.6.1.45 | MLEJPJDI_03041 | -
N-acetyl-D-galactosamine 1-phosphatase (periplasm) | N-Acetyl-D-galactosamine 1-phosphate + H2O => N-Acetyl-D-galactosamine + Phosphate | periplasm | 3.1.3.10 | - | -
UDP-N-acetyl-D-glucosamine pyrophosphohydrolase (periplasm) | H2O + UDP-N-acetyl-D-glucosamine => N-Acetyl-D-glucosamine 1-phosphate + 2 H+ + UMP | periplasm | 3.6.1.45 | MLEJPJDI_03041 | -
N-acetyl-D-glucosamine 1-phosphatase (periplasm) | N-Acetyl-D-glucosamine 1-phosphate + H2O => N-Acetyl-D-glucosamine + Phosphate | periplasm | 3.1.3.10 | - | -
UDPgalactose pyrophosphohydrolase | H2O + UDPgalactose => Alpha-D-Galactose 1-phosphate + 2 H+ + UMP | periplasm | 3.6.1.45 | MLEJPJDI_03041 | -
D-galactose 1-phosphatase | Alpha-D-Galactose 1-phosphate + H2O => D-Galactose + Phosphate | periplasm | 3.1.3.94 | MLEJPJDI_03464 | -
UDPglucose pyrophosphohydrolase | H2O + UDPglucose => D-Glucose 1-phosphate + 2 H+ + UMP | periplasm | 3.6.1.45, 3.6.1.8, 3.6.1.9 | MLEJPJDI_03041 | -
UDP-D-glucuronate pyrophosphohydrolase (periplasm) | H2O + UDP-D-glucuronate => D-Glucuronate 1-phosphate + 2 H+ + UMP | periplasm | - | MLEJPJDI_03041 | -
Glucuronate 1-phosphate phosphatase (periplasm) | D-Glucuronate 1-phosphate + H2O => D-Glucuronate + Phosphate | periplasm | - | - | -
Uridine hydrolase | H2O + Uridine => D-Ribose + Uracil | cytosol | 3.2.2.3 | MLEJPJDI_02614 | -
Acyl-CoA dehydrogenase (pentanoyl-CoA) | FAD + Pentanoyl-CoA <=> FADH2 + Pent-2-enoyl-CoA | cytosol | - | - | -
Xylulokinase | ATP + D-Xylulose => ADP + H+ + D-Xylulose 5-phosphate | cytosol | 2.7.1.17 | MLEJPJDI_00665 or MLEJPJDI_02050 or MLEJPJDI_03812 | -
Gamma-glutamyl-gamma aminobutyric acid dehydrogenase | Gamma-glutamyl-gamma-butyraldehyde + H2O + NADP+ <=> Gamma-glutamyl-gamma aminobutyric acid + 2 H+ + NADPH | cytosol | 1.2.1.- | MLEJPJDI_00424 | -
Gamma-glutamyl-gamma-aminobutyric acid hydrolase | Gamma-glutamyl-gamma aminobutyric acid + H2O => 4-Aminobutanoate + L-Glutamate | cytosol | 3.5.1.94 | MLEJPJDI_00479 or MLEJPJDI_03637 | -
Gamma glutamyl putrescine synthase | ATP + L-Glutamate + Putrescine => ADP + Gamma-glutamyl-putrescine + H+ + Phosphate | cytosol | 6.3.1.11 | MLEJPJDI_00478 | -
Gamma glutamyl putrescine oxidase | Gamma-glutamyl-putrescine + H2O + O2 => Gamma-glutamyl-gamma-butyraldehyde + Hydrogen peroxide + Ammonium | cytosol | - | MLEJPJDI_00422 or MLEJPJDI_00481 | -

Genes: MLEJPJDI_02024, MLEJPJDI_01687, MLEJPJDI_01425, MLEJPJDI_04380, MLEJPJDI_03725, MLEJPJDI_04100, MLEJPJDI_04133, MLEJPJDI_04166, MLEJPJDI_04412, MLEJPJDI_02340, MLEJPJDI_02344, MLEJPJDI_01226, MLEJPJDI_02928, MLEJPJDI_03164, MLEJPJDI_00065, MLEJPJDI_00578, MLEJPJDI_02421, MLEJPJDI_02982, MLEJPJDI_03639, MLEJPJDI_00424, MLEJPJDI_02981, MLEJPJDI_03054, MLEJPJDI_04372, MLEJPJDI_04684, MLEJPJDI_00678, MLEJPJDI_00985, MLEJPJDI_00794, MLEJPJDI_03913, MLEJPJDI_02853, MLEJPJDI_00793, MLEJPJDI_01441, MLEJPJDI_04435, MLEJPJDI_04092, MLEJPJDI_02036, MLEJPJDI_03163, MLEJPJDI_03811, MLEJPJDI_00019, MLEJPJDI_00408, MLEJPJDI_00539, MLEJPJDI_00594, MLEJPJDI_00629, MLEJPJDI_00872, MLEJPJDI_01279, MLEJPJDI_01751, MLEJPJDI_01934, MLEJPJDI_02117, MLEJPJDI_02122, MLEJPJDI_04263, MLEJPJDI_02614, MLEJPJDI_01690, MLEJPJDI_02009, MLEJPJDI_00388, MLEJPJDI_02026, MLEJPJDI_02121, MLEJPJDI_02010, MLEJPJDI_00020, MLEJPJDI_00698, MLEJPJDI_02190, MLEJPJDI_00765, MLEJPJDI_00766, MLEJPJDI_02489, MLEJPJDI_01865, MLEJPJDI_01713, MLEJPJDI_01352, MLEJPJDI_02828, MLEJPJDI_02633, MLEJPJDI_04717, MLEJPJDI_04810, MLEJPJDI_01270, MLEJPJDI_01053, MLEJPJDI_03641, MLEJPJDI_00656, MLEJPJDI_02007, MLEJPJDI_04603, MLEJPJDI_02167, MLEJPJDI_00471, MLEJPJDI_01701, MLEJPJDI_03635, MLEJPJDI_00587, MLEJPJDI_00863, MLEJPJDI_02957, MLEJPJDI_00269, MLEJPJDI_01876, MLEJPJDI_03162, MLEJPJDI_02927, MLEJPJDI_03165, MLEJPJDI_03464, MLEJPJDI_01067, MLEJPJDI_02053, MLEJPJDI_01765, MLEJPJDI_02011, MLEJPJDI_00516, MLEJPJDI_03223, MLEJPJDI_03222, MLEJPJDI_03887, MLEJPJDI_03727, MLEJPJDI_00479, MLEJPJDI_03637, MLEJPJDI_00422, MLEJPJDI_00481, MLEJPJDI_00478, MLEJPJDI_01063, MLEJPJDI_01064, MLEJPJDI_01065, MLEJPJDI_03951, MLEJPJDI_00546, MLEJPJDI_03297, MLEJPJDI_04352, MLEJPJDI_03752, MLEJPJDI_01848, MLEJPJDI_03627, MLEJPJDI_02289, MLEJPJDI_01986, MLEJPJDI_01443, MLEJPJDI_03884, MLEJPJDI_02941, MLEJPJDI_02382, MLEJPJDI_00117, MLEJPJDI_01703, MLEJPJDI_03632, MLEJPJDI_04735, MLEJPJDI_01426, MLEJPJDI_04734, MLEJPJDI_02922, MLEJPJDI_03273, MLEJPJDI_04024, MLEJPJDI_02751, MLEJPJDI_03685, MLEJPJDI_02318, MLEJPJDI_04017, MLEJPJDI_02087, MLEJPJDI_01246, MLEJPJDI_02375, MLEJPJDI_03823, MLEJPJDI_00548, MLEJPJDI_02450, MLEJPJDI_02744, MLEJPJDI_01681, MLEJPJDI_01230, MLEJPJDI_03885, MLEJPJDI_04382, MLEJPJDI_04383, MLEJPJDI_01675, MLEJPJDI_00898, MLEJPJDI_03399, MLEJPJDI_03400, MLEJPJDI_03438, MLEJPJDI_01205, MLEJPJDI_01868, MLEJPJDI_03854, MLEJPJDI_01652, MLEJPJDI_03175, MLEJPJDI_00659, MLEJPJDI_03688, MLEJPJDI_01268, MLEJPJDI_00660, MLEJPJDI_01953, MLEJPJDI_03812, MLEJPJDI_00022, MLEJPJDI_04805, MLEJPJDI_04018, MLEJPJDI_04016, MLEJPJDI_01442, MLEJPJDI_01627, MLEJPJDI_00389, MLEJPJDI_03857, MLEJPJDI_03689, MLEJPJDI_01222, MLEJPJDI_03631, MLEJPJDI_00202, MLEJPJDI_00473, MLEJPJDI_01062, MLEJPJDI_03041, MLEJPJDI_00502, MLEJPJDI_00503, MLEJPJDI_00512, MLEJPJDI_00557, MLEJPJDI_04602, MLEJPJDI_03224, MLEJPJDI_00665, MLEJPJDI_02050, MLEJPJDI_03986